One subsystem of galanaerobicNO3 (SBRG/MetPath), a genome-scale metabolic model of Escherichia coli str. K-12 substr. MG1655: 46 reactions and 24 genes.

1. 1,4-alpha-D-glucan transport via diffusion (extracellular to periplasm) irreversible, EC 2.4.1.161
   1,4-alpha-D-glucan [extracellular space] -> 1,4-alpha-D-glucan [periplasm]
   Genes: lamB [b4036]

2. N-acetylneuraminate transport via diffusion (extracellular to periplasm)
   N-Acetylneuraminate [extracellular space] <-> N-Acetylneuraminate [periplasm]
   Genes: nanC [b4311] or ompF [b0929] or ompC [b2215]

3. Adenosine transport via diffusion (extracellular to periplasm)
   Adenosine [extracellular space] <-> Adenosine [periplasm]
   Genes: tsx [b0411]

4. Adenosylcobalimin transport via ton system (extermal)
   Adenosylcobalamin [extracellular space] + H+ [periplasm] -> H+ [cytosol] + Adenosylcobalamin [periplasm]
   Genes: btuB [b3966] and (tonB [b1252] and exbD [b3005] and exbB [b3006])

5. Aerobactin secretion (to extracellular)
   Aerobactin minus Fe3 [periplasm] + H+ [periplasm] -> H+ [cytosol] + Aerobactin minus Fe3 [extracellular space]

6. Aerobactin transport via ton system (extracellular)
   Aerobactin [extracellular space] + H+ [periplasm] -> H+ [cytosol] + Aerobactin [periplasm]

7. Cobinamide transport via ton system (extermal)
   Cobinamide [extracellular space] + H+ [periplasm] -> H+ [cytosol] + Cobinamide [periplasm]
   Genes: btuB [b3966] and (tonB [b1252] and exbD [b3005] and exbB [b3006])

8. Cob(1)alamin transport via ton system (extermal)
   Cob(I)alamin [extracellular space] + H+ [periplasm] -> H+ [cytosol] + Cob(I)alamin [periplasm]
   Genes: btuB [b3966] and (tonB [b1252] and exbD [b3005] and exbB [b3006])

9. Chloramphenicol transport via TolC system
   Chloramphenicol [periplasm] + H+ [periplasm] -> H+ [cytosol] + Chloramphenicol [extracellular space]
   Genes: (acrA [b0463] and acrB [b0462] and tolC [b3035]) or (acrA [b0463] and acrD [b2470] and tolC [b3035])

10. Coprogen transport via ton system (extracellular)
   Coprogen [extracellular space] + H+ [periplasm] -> H+ [cytosol] + Coprogen [periplasm]
   Genes: fhuE [b1102] and (tonB [b1252] and exbD [b3005] and exbB [b3006])

11. Copper transport out via proton antiport
   Cu+ [cytosol] + H+ [extracellular space] -> H+ [cytosol] + Cu+ [extracellular space]
   Genes: cusC [b0572] and cusF [b0573] and cusB [b0574] and cusA [b0575]

12. Deoxyadenosine transport via diffusion (extracellular to periplasm)
   Deoxyadenosine [extracellular space] <-> Deoxyadenosine [periplasm]
   Genes: tsx [b0411]

13. Deoxycytidine transport via diffusion (extracellular to periplasm)
   Deoxycytidine [extracellular space] <-> Deoxycytidine [periplasm]
   Genes: tsx [b0411]

14. Fatty acid (dodecanoate) transport via facilitated irreversible diffusion (extracellular to periplasm)
   Dodecanoate (n-C12:0) [extracellular space] -> Dodecanoate (n-C12:0) [periplasm]
   Genes: fadL [b2344]

15. Doxorubicin transport via TolC system
   Doxorubicin [periplasm] + H+ [periplasm] -> H+ [cytosol] + Doxorubicin [extracellular space]
   Genes: (acrA [b0463] and acrB [b0462] and tolC [b3035]) or (acrA [b0463] and acrD [b2470] and tolC [b3035])

16. Deoxyuridine transport via diffusion (extracellular to periplasm)
   Deoxyuridine [extracellular space] <-> Deoxyuridine [periplasm]
   Genes: tsx [b0411]

17. Ferric-dicitrate transport via ton system (extracellular)
   Fe(III)dicitrate [extracellular space] + H+ [periplasm] -> H+ [cytosol] + Fe(III)dicitrate [periplasm]
   Genes: fecA [b4291] and (tonB [b1252] and exbD [b3005] and exbB [b3006])

18. Ferric 2,3-dihydroxybenzoylserine transport via ton system (extracellular)
   Ferric 2,3-dihydroxybenzoylserine [extracellular space] + H+ [periplasm] -> H+ [cytosol] + Ferric 2,3-dihydroxybenzoylserine [periplasm]
   Genes: (fiu [b0805] and (tonB [b1252] and exbD [b3005] and exbB [b3006])) or (cirA [b2155] and (tonB [b1252] and exbD [b3005] and exbB [b3006]))

19. Fe(III)hydroxamine transport via ton system (extracellular)
   Fe(III)hydroxamate [extracellular space] + H+ [periplasm] -> H+ [cytosol] + Fe(III)hydroxamate [periplasm]
   Genes: fhuA [b0150] and (tonB [b1252] and exbD [b3005] and exbB [b3006])

20. Ferrichrome transport via ton system (extracellular)
   Ferrichrome [extracellular space] + H+ [periplasm] -> H+ [cytosol] + Ferrichrome [periplasm]
   Genes: fhuA [b0150] and (tonB [b1252] and exbD [b3005] and exbB [b3006])

21. Fe-enterobactin transport via ton system (extracellular)
   Fe-enterobactin [extracellular space] + H+ [periplasm] -> H+ [cytosol] + Fe-enterobactin [periplasm]
   Genes: fepA [b0584] and (tonB [b1252] and exbD [b3005] and exbB [b3006])

22. Ferroxamine transport via ton system (extracellular)
   Ferroxamine [extracellular space] + H+ [periplasm] -> H+ [cytosol] + Ferroxamine [periplasm]
   Genes: fhuA [b0150] and (tonB [b1252] and exbD [b3005] and exbB [b3006])

23. Fusidic acid transport via TolC system
   Fusidic acid [periplasm] + H+ [periplasm] -> H+ [cytosol] + Fusidic acid [extracellular space]
   Genes: (acrA [b0463] and acrB [b0462] and tolC [b3035]) or (acrA [b0463] and acrD [b2470] and tolC [b3035])

24. Glucose transport via diffusion (extracellular to periplasm)
   D-Glucose [extracellular space] -> D-Glucose [periplasm]
   Genes: lamB [b4036]

25. Guanine transport via diffusion (extracellular to periplasm)
   Guanine [extracellular space] <-> Guanine [periplasm]
   Genes: tsx [b0411]

26. Hexadecanoate transport via facilitated irreversible diffusion (extracellular to periplasm)
   Hexadecanoate (n-C16:0) [extracellular space] -> Hexadecanoate (n-C16:0) [periplasm]
   Genes: fadL [b2344]

27. Hexadecenoate transport via facilitated irreversible diffusion (extracellular to periplasm)
   Hexadecenoate (n-C16:1) [extracellular space] -> Hexadecenoate (n-C16:1) [periplasm]
   Genes: fadL [b2344]

28. Inosine transport via diffusion (extracellular to periplasm)
   Inosine [extracellular space] <-> Inosine [periplasm]
   Genes: tsx [b0411]

29. Maltohexaose transport via diffusion (extracellular to periplasm) irreversible
   Maltohexaose [extracellular space] -> Maltohexaose [periplasm]
   Genes: lamB [b4036]

30. MaltopentaoseMaltotriose transport via diffusion (extracellular to periplasm) irreversible
   Maltopentaose [extracellular space] -> Maltopentaose [periplasm]
   Genes: lamB [b4036]

31. Maltotriose transport via diffusion (extracellular to periplasm) irreversible
   Maltotriose [extracellular space] -> Maltotriose [periplasm]
   Genes: lamB [b4036]

32. MaltotetraoseMaltotriose transport via diffusion (extracellular to periplasm) irreversible
   Maltotetraose [extracellular space] -> Maltotetraose [periplasm]
   Genes: lamB [b4036]

33. MaltoseMaltotriose transport via diffusion (extracellular to periplasm) irreversible
   Maltose [extracellular space] -> Maltose [periplasm]
   Genes: lamB [b4036]

34. Minocycline transport via TolC system
   H+ [periplasm] + Minocycline [periplasm] -> H+ [cytosol] + Minocycline [extracellular space]
   Genes: (acrA [b0463] and acrB [b0462] and tolC [b3035]) or (acrA [b0463] and acrD [b2470] and tolC [b3035])

35. Myo-inositol phosphate transport via diffusion (extracellular to periplasm)
   Myo-Inositol hexakisphosphate [extracellular space] -> Myo-Inositol hexakisphosphate [periplasm]

36. Octadecanoate transport via facilitated irreversible diffusion (extracellular to periplasm)
   Octadecanoate (n-C18:0) [extracellular space] -> Octadecanoate (n-C18:0) [periplasm]
   Genes: fadL [b2344]

37. Octadecenoate (n-C18:1) transport via facilitated irreversible diffusion (extracellular to periplasm)
   Octadecenoate (n-C18:1) [extracellular space] -> Octadecenoate (n-C18:1) [periplasm]
   Genes: fadL [b2344]

38. Protoheme transport irreversible out via diffusion (periplasm to extracellular)
   Protoheme [periplasm] -> Protoheme [extracellular space]

39. Tetradecanoate transport via facilitated irreversible diffusion (extracellular to periplasm)
   Tetradecanoate (n-C14:0) [extracellular space] -> Tetradecanoate (n-C14:0) [periplasm]
   Genes: fadL [b2344]

40. Tetradecenoate transport via facilitated irreversible diffusion (extracellular to periplasm)
   Tetradecenoate (n-C14:1) [extracellular space] -> Tetradecenoate (n-C14:1) [periplasm]
   Genes: fadL [b2344]

41. Tetracycline transport via TolC system
   H+ [periplasm] + Tetracycline [periplasm] -> H+ [cytosol] + Tetracycline [extracellular space]
   Genes: (acrA [b0463] and acrB [b0462] and tolC [b3035]) or (acrA [b0463] and acrD [b2470] and tolC [b3035])

42. Uridine transport via diffusion (extracellular to periplasm)
   Uridine [extracellular space] <-> Uridine [periplasm]
   Genes: tsx [b0411]

43. Novobiocin transport via diffusion (extracellular to periplasm)
   Novobiocin [extracellular space] <-> Novobiocin [periplasm]
   Genes: none (spontaneous)

44. Novobiocin transport via TolC system
   H+ [periplasm] + Novobiocin [periplasm] -> H+ [cytosol] + Novobiocin [extracellular space]
   Genes: (acrA [b0463] and acrB [b0462] and tolC [b3035]) or (acrA [b0463] and acrD [b2470] and tolC [b3035])

45. Rifampin transport via diffusion (extracellular to periplasm)
   Rifampin [extracellular space] <-> Rifampin [periplasm]
   Genes: none (spontaneous)

46. Rifampin transport via TolC system
   H+ [periplasm] + Rifampin [periplasm] -> H+ [cytosol] + Rifampin [extracellular space]
   Genes: (acrA [b0463] and acrB [b0462] and tolC [b3035]) or (acrA [b0463] and acrD [b2470] and tolC [b3035])

Genes: lamB, nanC, ompF, ompC, tsx, btuB, tonB, exbD, exbB, acrA, acrB, tolC, acrD, fhuE, cusC, cusF, cusB, cusA, fadL, fecA, fiu, cirA, fhuA, fepA

Subsystem: Transport, Outer Membrane